AGORA2 Streptococcus agalactiae str Gottschalk 13227: Methionine and cysteine metabolism
Organism: Streptococcus agalactiae str Gottschalk 13227
24 reactions and 30 genes.

- Acetyl-CoA + L-homoserine <=> O-Acetyl-L-homoserine + CoA in the cytosol. homoserine O-trans-acetylase (EC 2.3.1.31), no gene assigned.
- O-Acetyl-L-homoserine + Reduced thioredoxin + thiosulfate(2-) <=> Acetate + H+ + L-homocysteine + Sulfite + Oxidized thioredoxin in the cytosol. O-Acetyl-L-homoserine acetate-lyase (EC 2.5.1.49), no gene assigned.
- O-Acetyl-L-serine + Reduced thioredoxin + thiosulfate(2-) <=> Acetate + L-cysteine + H+ + Sulfite + Oxidized thioredoxin in the cytosol. cysteine synthase (Thiosulfate) (EC 2.5.1.47), encoded by SAG0210_RS120540.
- L-cysteine + H2O => Hydrogen sulfide + Ammonium + Pyruvate in the cytosol. Cysteine Desulfhydrase (EC 4.4.1.1), encoded by SAG0210_RS117010 or WP_000568324.1.
- O-Acetyl-L-serine + Hydrogen sulfide => Acetate + L-cysteine + H+ in the cytosol. cysteine synthase (EC 2.5.1.47), encoded by 1105238.3.232_5.peg.
- 3-Sulfolactate <=> H+ + Pyruvate + Sulfite in the cytosol. 3-sulfolactate bisulfite-lyase, encoded by gloA [WP_001116199.1] or SAG0210_RS111600.
- 3-mercaptopyruvate + Sulfite => Pyruvate + thiosulfate(2-) in the cytosol. 3-Mercaptopyruvate:Cyanide Sulfurtransferase (EC 2.8.1.2), encoded by SAG0210_RS116775.
- L-Methionine Sulfoxide + Reduced thioredoxin <=> H2O + L-methionine + Oxidized thioredoxin in the cytosol. L-methionine-S-oxide reductase, reversible (EC 1.8.4.13, 1.8.4.14), encoded by SAG0210_RS111725.
- ATP + H2O + L-methionine => S-Adenosyl-L-methionine + phosphate + Diphosphate in the cytosol. Methionine Adenosyltransferase (EC 2.5.1.6), encoded by SAG0210_RS118615 or SAG0210_RS113295.
- 5 Methyltetrahydropteroyltri L glutamate + S-Adenosyl-L-homocysteine + H+ <=> S-Adenosyl-L-methionine + Tetrahydropteroyltri L glutamate in the cytosol. Methyltransferase (EC 2.1.1.-), encoded by SAG0210_RS117415 or WP_000241559.1.
- 3 S-Adenosyl-L-methionine <=> 3 5-Methylthioadenosine + 4 H+ + Nicotianamine in the cytosol. S-adenosyl-L-methionine:S-adenosyl-L-methionine 3-amino-3-carboxypropyltransferase, encoded by SAG0210_RS120540.
- S-Adenosyl-L-methionine + L-homocysteine => S-Adenosyl-L-homocysteine + H+ + L-methionine in the cytosol. homocysteine S-methyltransferase (EC 2.1.1.10), encoded by 1105238.3.196.peg.
- S-Adenosyl-L-homocysteine + H2O <=> Adenosine + L-homocysteine in the cytosol. Adenosylhomocysteinase (EC 3.3.1.1), encoded by WP_000128173.1 or SAG0210_RS112390 or WP_000158740.1.
- L-homocysteine + L-serine => L-cystathionine + H2O in the cytosol. Cystathionine Beta-Synthase (EC 4.2.1.22), encoded by 1105238.3.232_5.peg.
- L-cystathionine + H2O => L-homocysteine + Ammonium + Pyruvate in the cytosol. cystathionine b-lyase (EC 4.4.1.8), encoded by 1105238.3.963_18.peg.
- L-homocysteine + S-Methyl-L-methionine => H+ + 2 L-methionine in the cytosol. Homocysteine Methyltransferase (EC 2.1.1.10), encoded by SAG0210_RS120690 or WP_017650678.1.
- 5-Methyltetrahydrofolate + L-homocysteine <=> H+ + L-methionine + 5,6,7,8-Tetrahydrofolate in the cytosol. 5-MethyltetrahydrofolateL-homocysteine S-methyltransferase (EC 2.1.1.13), no gene assigned.
- 5 Methyltetrahydropteroyltri L glutamate + L-homocysteine => L-methionine + Tetrahydropteroyltri L glutamate in the cytosol. 5 methyltetrahydropteroyltriglutamate homocysteine S methyltransferase (EC 2.1.1.14), encoded by 1105238.3.885_18.peg.
- S-Adenosyl-L-homocysteine + H2O <=> Adenine + S-Ribosyl-L-homocysteine in the cytosol. S-adenosylhomocysteine nucleosidase reversible (EC 3.2.2.9), encoded by SAG0210_RS111835 and SAG0210_RS111835.
- S-Ribosyl-L-homocysteine => 4,5-dihydroxy-2,3-pentanedione + L-homocysteine in the cytosol. S-ribosylhomocysteine cleavage enzyme (EC 4.4.1.21), encoded by WP_000159885.1 or SAG0210_RS120400.
- 3-Mercaptolactate + NAD+ <=> H+ + 3-mercaptopyruvate + NADH in the cytosol. 3-Mercaptolactate:NAD+ Oxidoreductase (EC 1.1.1.27), encoded by WP_000197060.1 or QOR44_RS04470 [WP_000127487.1] or SAG0210_RS114825 or SAG0210_RS119080.
- hydrogen cyanide + 3-mercaptopyruvate => H+ + Pyruvate + thiocyanate in the cytosol. 3-Mercaptopyruvate Sulfurtransferase (EC 2.8.1.2), encoded by SAG0210_RS116775.
- Acetyl-CoA + L-serine => O-Acetyl-L-serine + CoA in the cytosol. Serine acetyltransferase (EC 2.3.1.30), encoded by 1105238.3.1659_1.peg.
- L-serine => Ammonium + Pyruvate in the cytosol. L-Serine Ammonia-Lyase Ec:4.3.1.17, encoded by SAG0210_RS121150 and SAG0210_RS121145.

Genes: SAG0210_RS117415, WP_000241559.1, WP_000128173.1, SAG0210_RS112390, WP_000158740.1, SAG0210_RS111835, SAG0210_RS120540, SAG0210_RS117010, WP_000568324.1, 1105238.3.232_5.peg, 1105238.3.963_18.peg, 1105238.3.196.peg, SAG0210_RS120690, WP_017650678.1, SAG0210_RS116775, WP_000197060.1, QOR44_RS04470, SAG0210_RS114825, SAG0210_RS119080, SAG0210_RS118615, SAG0210_RS113295, SAG0210_RS111725, 1105238.3.885_18.peg, WP_000159885.1, SAG0210_RS120400, 1105238.3.1659_1.peg, gloA, SAG0210_RS111600, SAG0210_RS121150, SAG0210_RS121145